A KEGG organism pathway
Organism: Serratia nevei (Prokaryotes > Bacteria > Enterobacteria > Serratia)
Projected from a reference pathway through KEGG orthologs, so not all of it need apply to this organism.

Reaction sequence 1
1) 3,4-Dihydroxyphenylacetate => 2-Hydroxy-5-carboxymethylmuconate semialdehyde. 3,4-Dihydroxyphenylacetate + Oxygen <=> 2-Hydroxy-5-carboxymethylmuconate semialdehyde (R03303, EC 1.13.11.15). Catalysed by 3,4-dihydroxyphenylacetate 2,3-dioxygenase: hpaD (OI978_03640).
2) 2-Hydroxy-5-carboxymethylmuconate semialdehyde => 5-Carboxymethyl-2-hydroxymuconate. 2-Hydroxy-5-carboxymethylmuconate semialdehyde + NAD+ + H2O <=> 5-Carboxymethyl-2-hydroxymuconate + NADH + H+ (R04418, EC 1.2.1.60). Catalysed by 5-carboxymethyl-2-hydroxymuconic-semialdehyde dehydrogenase: hpaE (OI978_03645).
3) 5-Carboxymethyl-2-hydroxymuconate <=> 5-Carboxy-2-oxohept-3-enedioate (R04379, EC 5.3.3.10). Catalysed by 5-carboxymethyl-2-hydroxymuconate isomerase: OI978_03635.
4) 5-Carboxy-2-oxohept-3-enedioate => 2-Hydroxyhepta-2,4-dienedioate. 5-Carboxy-2-oxohept-3-enedioate <=> 2-Hydroxyhepta-2,4-dienedioate + CO2 (R04380, EC 4.1.1.68). Catalysed by 5-oxopent-3-ene-1,2,5-tricarboxylate decarboxylase / 2-hydroxyhepta-2,4-diene-1,7-dioate isomerase: OI978_03650, OI978_03655.
5) 2-Hydroxyhepta-2,4-dienedioate => 2-Oxohept-3-enedioate. 2-Oxohept-3-enedioate <=> 2-Hydroxyhepta-2,4-dienedioate (R04134, EC 5.3.3.-). Catalysed by 5-oxopent-3-ene-1,2,5-tricarboxylate decarboxylase / 2-hydroxyhepta-2,4-diene-1,7-dioate isomerase: OI978_03650, OI978_03655.

Further reactions
  2-Hydroxymuconate <=> gamma-Oxalocrotonate (R03966, EC 5.3.2.6). Catalysed by 4-oxalocrotonate tautomerase: OI978_26125.
  Acetaldehyde => Acetyl-CoA. Acetaldehyde + CoA + NAD+ <=> Acetyl-CoA + NADH + H+ (R00228, EC 1.2.1.10). Catalysed by acetaldehyde dehydrogenase / alcohol dehydrogenase: adhE (OI978_18980).
  2-Hydroxy-5-methyl-cis,cis-muconate <=> 2-Oxo-5-methyl-cis-muconate (R05389, EC 5.3.2.6). Catalysed by 4-oxalocrotonate tautomerase: OI978_26125.
  trans-Cinnamate => cis-3-(3-Carboxyethenyl)-3,5-cyclohexadiene-1,2-diol. trans-Cinnamate + Oxygen + NADH + H+ <=> cis-3-(3-Carboxyethenyl)-3,5-cyclohexadiene-1,2-diol + NAD+ (R06783, EC 1.14.12.19). Catalysed by 3-phenylpropionate/trans-cinnamate dioxygenase ferredoxin reductase component: OI978_11015.
  4-Methylbenzyl alcohol => p-Tolualdehyde. 4-Methylbenzyl alcohol + NAD+ <=> p-Tolualdehyde + NADH + H+ (R05282, EC 1.1.1.90). Catalysed by aryl-alcohol dehydrogenase: OI978_10215.
  2-Methylbenzyl alcohol => 2-Methylbenzaldehyde. 2-Methylbenzyl alcohol + NAD+ <=> 2-Methylbenzaldehyde + NADH + H+ (R05348, EC 1.1.1.90). Catalysed by aryl-alcohol dehydrogenase: OI978_10215.
  3-Methylbenzyl alcohol => 3-Methylbenzaldehyde. 3-Methylbenzyl alcohol + NAD+ <=> 3-Methylbenzaldehyde + NADH + H+ (R05347, EC 1.1.1.90). Catalysed by aryl-alcohol dehydrogenase: OI978_10215.
  Benzyl alcohol => Benzaldehyde. Benzyl alcohol + NAD+ <=> Benzaldehyde + NADH + H+ (R01763, EC 1.1.1.90). Catalysed by aryl-alcohol dehydrogenase: OI978_10215.
  2-Carboxy-2,5-dihydro-5-oxofuran-2-acetate => 2-Oxo-2,3-dihydrofuran-5-acetate. 2-Carboxy-2,5-dihydro-5-oxofuran-2-acetate <=> 2-Oxo-2,3-dihydrofuran-5-acetate + CO2 (R03470, EC 4.1.1.44). Catalysed by 4-carboxymuconolactone decarboxylase: OI978_26550.
  Phenol => 4-Hydroxybenzoate. 4-Hydroxybenzoate <=> Phenol + CO2 (R01238, EC 4.1.1.61). Catalysed by flavin prenyltransferase: OI978_15235.
  4-Hydroxyphenylacetate => 3,4-Dihydroxyphenylacetate. 4-Hydroxyphenylacetate + Oxygen + NADH + H+ <=> 3,4-Dihydroxyphenylacetate + NAD+ + H2O (R02698, EC 1.14.14.9). Catalysed by 4-hydroxyphenylacetate 3-monooxygenase: hpaB (OI978_03610); flavin reductase (NADH): hpaC (OI978_03605).
  Phenylpropanoate => cis-3-(Carboxy-ethyl)-3,5-cyclo-hexadiene-1,2-diol. Phenylpropanoate + Oxygen + NADH + H+ <=> cis-3-(Carboxy-ethyl)-3,5-cyclo-hexadiene-1,2-diol + NAD+ (R06782, EC 1.14.12.19). Catalysed by 3-phenylpropionate/trans-cinnamate dioxygenase ferredoxin reductase component: OI978_11015.
  1-Hydroxymethylnaphthalene => 1-Naphthaldehyde. 1-Hydroxymethylnaphthalene + NAD+ <=> 1-Naphthaldehyde + NADH + H+ (R06917, EC 1.1.1.1). Catalysed by S-(hydroxymethyl)glutathione dehydrogenase / alcohol dehydrogenase: OI978_26050; acetaldehyde dehydrogenase / alcohol dehydrogenase: adhE; alcohol dehydrogenase, propanol-preferring: adhP (OI978_20050).
  (2-Naphthyl)methanol => 2-Naphthaldehyde. (2-Naphthyl)methanol + NAD+ <=> 2-Naphthaldehyde + NADH + H+ (R06927, EC 1.1.1.1). Catalysed by S-(hydroxymethyl)glutathione dehydrogenase / alcohol dehydrogenase: OI978_26050; acetaldehyde dehydrogenase / alcohol dehydrogenase: adhE; alcohol dehydrogenase, propanol-preferring: adhP.

This pathway is Degradation of aromatic compounds - Serratia nevei.
KEGG pathway snev01220
Class: Pathway map

Microorganisms are known to be capable of degrading diverse chemical substances including man-made chemicals in the environment that are mostly aromatic compounds. This diagram illustrates combination patterns of reaction modules for biodegradation of aromatic compounds, consisting of three main types of ring dihydroxylation modules, followed by meta- or ortho-cleavage modules, together with an optional preprocessing module for converting methyl group to carboxyl group on the aromatic ring.

Modules complete in this genome
  Homoprotocatechuate degradation, homoprotocatechuate => 2-oxohept-3-enedioate (M00533)
